One subsystem of KBase model GCF_000016165.1, a genome-scale metabolic model of Desulforamulus reducens MI-1: 14 reactions and 13 genes.
The model file names no subsystems; reactions are grouped by the subsystem or pathway that their identifiers have in BiGG, VMH, KEGG or MetaCyc, so a group may be only a fragment of its pathway.

1. dimethyallyl diphosphate:NADP+ oxidoreductase, EC 1.17.1.2
   NADPH + H+ + 1-Hydroxy-2-methyl-2-butenyl 4-diphosphate → H2O + NADP + DMAPP  (cytosol)
   Genes: DRED_RS06215
   KEGG R07219

2. Isopentenyl-diphosphate delta3-delta2-isomerase, EC 5.3.3.2
   Isopentenyldiphosphate ⇌ DMAPP  (cytosol)
   Genes: DRED_RS02540
   KEGG R01123

3. Dimethylallyl-diphosphate:isopentenyl-diphosphate, EC 2.5.1.1
   Isopentenyldiphosphate + DMAPP → PPi + H+ + Geranyldiphosphate  (cytosol)
   Genes: DRED_RS11750 and DRED_RS05810
   KEGG R01658

4. Geranyl-diphosphate:isopentenyl-diphosphate geranyltrans-transferase, EC 2.5.1.10
   Isopentenyldiphosphate + Geranyldiphosphate → PPi + H+ + Farnesyldiphosphate  (cytosol)
   Genes: DRED_RS11750 and DRED_RS05810
   KEGG R02003

5. trans,trans-Farnesyl-diphosphate:isopentenyl-diphosphate farnesyltranstransferase, EC 2.5.1.29
   Isopentenyldiphosphate + Farnesyldiphosphate → PPi + H+ + Geranylgeranyl diphosphate  (cytosol)
   Genes: DRED_RS11750 or DRED_RS11750 or (DRED_RS11565 and DRED_RS11675)
   KEGG R02061

6. Undecaprenyl diphosphate synthase, EC 2.5.1.31
   8 Isopentenyldiphosphate + Farnesyldiphosphate ⇌ 8 PPi + 8 H+ + Bactoprenyl diphosphate  (cytosol)
   Genes: DRED_RS07820 and DRED_RS10525

7. 1-Deoxy-D-xylulose-5-phosphate isomeroreductase, EC 1.1.1.267
   NADP + 2-C-methyl-D-erythritol4-phosphate ⇌ NADPH + H+ + 1-deoxy-D-xylulose5-phosphate  (cytosol)
   Genes: DRED_RS10510
   KEGG R05688

8. 1-hydroxy-2-methyl-2-(E)-butenyl 4-diphosphate reductase (dmpp), EC 1.17.1.2
   NADH + H+ + 1-Hydroxy-2-methyl-2-butenyl 4-diphosphate → H2O + NAD + DMAPP  (cytosol)
   Genes: DRED_RS06215
   KEGG R08210

9. isopentenyl-diphosphate:NAD+ oxidoreductase, EC 1.17.1.2
   NADH + H+ + 1-Hydroxy-2-methyl-2-butenyl 4-diphosphate → H2O + NAD + Isopentenyldiphosphate  (cytosol)
   Genes: DRED_RS06215
   KEGG R08209

10. CTP: 2-C-Methyl-D-erythritol 4-phosphate cytidylyltransferase, EC 2.7.7.60
   CTP + 2-C-methyl-D-erythritol4-phosphate ⇌ PPi + 4--cytidine5-diphospho-2-C-methyl-D-erythritol  (cytosol)
   Genes: DRED_RS01015
   KEGG R05633

11. ATP:4-(Cytidine 5'-diphospho)-2-C-methyl-D-erythritol 2-phosphotransferase, EC 2.7.1.148
   ATP + 4--cytidine5-diphospho-2-C-methyl-D-erythritol ⇌ ADP + H+ + 2-phospho-4--cytidine5-diphospho-2-C-methyl-D-erythritol  (cytosol)
   Genes: DRED_RS00525
   KEGG R05634

12. 2-Phospho-4-(cytidine 5'-diphospho)-2-C-methyl-D-erythritol CMP-lyase (cyclizing), EC 4.6.1.12
   2-phospho-4--cytidine5-diphospho-2-C-methyl-D-erythritol ⇌ CMP + 2-C-methyl-D-erythritol2-4-cyclodiphosphate  (cytosol)
   Genes: DRED_RS01020
   KEGG R05637

13. isopentenyl-diphosphate:NAD(P)+ oxidoreductase, EC 1.17.1.2
   NADPH + H+ + 1-Hydroxy-2-methyl-2-butenyl 4-diphosphate → H2O + NADP + Isopentenyldiphosphate  (cytosol)
   Genes: DRED_RS06215
   KEGG R05884

14. ATP:(R)-5-phosphomevalonate phosphotransferase, EC 2.7.4.2
   ATP + H+ + 5-phosphomevalonate ⇌ ADP + 5-diphosphomevalonate  (cytosol)
   Genes: DRED_RS00450
   KEGG R03245

Genes: DRED_RS06215, DRED_RS11750, DRED_RS11565, DRED_RS11675, DRED_RS10510, DRED_RS02540, DRED_RS01020, DRED_RS00525, DRED_RS01015, DRED_RS05810, DRED_RS00450, DRED_RS07820, DRED_RS10525

Subsystem: Terpenoid backbone biosynthesis